glycogen degradation I in an organism or community that the file does not name
Subsystem of BOM_ss5_draft (dr-richard-barker/Myco_tissue_RNAseq), a genome-scale metabolic model of an organism or community that the file does not name. It holds 6 reactions and 3 genes.
The model file names no subsystems; reactions are grouped by the subsystem or pathway that their identifiers have in BiGG, VMH, KEGG or MetaCyc, so a group may be only a fragment of its pathway.

- 6-alpha-D-(1,4-alpha-D-glucano)-glucan + Phosphate -> CPD0-971 + Glucose-1-phosphate in the cytosol. glycogen phosphorylase (EC 2.4.1.1), encoded by KAN1688715.1.
- Glucose-1-phosphate -> Phosphate + CPD0-1027 in the cytosol. maltodextrin phosphorylase (EC 2.4.1.1), encoded by KAN1688715.1.
- Maltotetraose + CPD0-1027 -> H2O + CPD0-971 in the cytosol. RXN0-5146 (EC 3.2.1.196, 3.2.1.33), encoded by KAN1679140.1.
- Phosphate + Maltotetraose <-> Glucose-1-phosphate + Amylotriose in the cytosol. maltodextrin phosphorylase (EC 2.4.1.1), encoded by KAN1688715.1.
- Maltose + Amylotriose <-> beta-D-Glucose + Maltotetraose in the cytosol. Disproportionating enzyme (EC 2.4.1.25), encoded by KAN1679140.1.
- H2O + Amylotriose <-> Maltose + ALPHA-D-GLUCOSE in the cytosol. RXN0-5183 (EC 3.2.1.20), encoded by KAN1674381.1.

Genes: KAN1679140.1, KAN1688715.1, KAN1674381.1